Cardiolipin Biosynthesis CL(18:1(9Z)/22:5(7Z,10Z,13Z,16Z,19Z)/22:6(4Z,7Z,10Z,13Z,16Z,19Z)/20:2(11Z,14Z)) (SMP0293729)

Organism: Mus musculus
Category: Metabolite Pathway / Metabolic

Description
Cardiolipin (CL) is an important component of the inner mitochondrial membrane where it constitutes about 20% of the total lipid composition. It is essential for the optimal function of numerous enzymes that are involved in mitochondrial energy metabolism (Wikipedia). Cardiolipin biosynthesis occurs mainly in the mitochondria, but there also exists an alternative synthesis route for CDP-diacylglycerol that takes place in the endoplasmic reticulum. This second route may supplement this pathway. All membrane-localized enzymes are coloured dark green in the image. First, dihydroxyacetone phosphate (or glycerone phosphate) from glycolysis is used by the cytosolic enzyme glycerol-3-phosphate dehydrogenase [NAD(+)] to synthesize sn-glycerol 3-phosphate. Second, the mitochondrial outer membrane enzyme glycerol-3-phosphate acyltransferase esterifies an acyl-group to the sn-1 position of sn-glycerol 3-phosphate to form 1-acyl-sn-glycerol 3-phosphate (lysophosphatidic acid or LPA). Third, the enzyme 1-acyl-sn-glycerol-3-phosphate acyltransferase converts LPA into phosphatidic acid (PA or 1,2-diacyl-sn-glycerol 3-phosphate) by esterifying an acyl-group to the sn-2 position of the glycerol backbone. PA is then transferred to the inner mitochondrial membrane to continue cardiolipin synthesis. Fourth, magnesium-dependent phosphatidate cytidylyltransferase catalyzes the conversion of PA into CDP-diacylglycerol. Fifth, CDP-diacylglycerol--glycerol-3-phosphate 3-phosphatidyltransferase synthesizes phosphatidylglycerophosphate (PGP). Sixth, phosphatidylglycerophosphatase and protein-tyrosine phosphatase dephosphorylates PGP to form phosphatidylglycerol (PG). Last, cardiolipin synthase catalyzes the synthesis of cardiolipin by transferring a phosphatidyl group from a second CDP-diacylglycerol to PG. It requires a divalent metal cation cofactor.

Reactions among these elements
1. Dihydroxyacetone phosphate + NADH => Glycerol 3-phosphate + NAD; enzyme: Glycerol-3-phosphate dehydrogenase [NAD(+)], cytoplasmic (Gpd1)
2. Oleoyl-CoA + Glycerol 3-phosphate => Coenzyme A + LysoPA(18:1(9Z)/0:0); enzyme: Glycerol-3-phosphate acyltransferase (Gpam), glycerol-3-phosphate acyltransferase
3. LysoPA(18:1(9Z)/0:0) + Clupanodonoyl-CoA => PA(18:1(9Z)/22:5(7Z,10Z,13Z,16Z,19Z)) + Coenzyme A; enzyme: 1-Acyl-sn-glycerol-3-phosphate acyltransferase epsilon (Agpat5)
4. Cytidine triphosphate + PA(18:1(9Z)/22:5(7Z,10Z,13Z,16Z,19Z)) => Pyrophosphate + CDP-DG(18:1(9Z)/22:5(7Z,10Z,13Z,16Z,19Z)); enzyme: Phosphatidate cytidylyltransferase 2 (Cds2)
5. CDP-DG(18:1(9Z)/22:5(7Z,10Z,13Z,16Z,19Z)) + Glycerol 3-phosphate => PGP(18:1(9Z)/22:5(7Z,10Z,13Z,16Z,19Z)) + Cytidine monophosphate; enzyme: CDP-diacylglycerol--glycerol-3-phosphate 3-phosphatidyltransferase, mitochondrial (Pgs1)

Proteins
Glycerol-3-phosphate dehydrogenase [NAD(+)], cytoplasmic (Gpd1, P13707); Glycerol-3-phosphate dehydrogenase [NAD(+)], cytoplasmic (Gpd1, Q5DTS5); 1-Acyl-sn-glycerol-3-phosphate acyltransferase epsilon (Agpat5, Q9D1E8); 1-acyl-sn-glycerol-3-phosphate acyltransferase epsilon (Agpat5, Q8CGN6); Phosphatidate cytidylyltransferase 2 (Cds2, Q99L43); Phosphatidate cytidylyltransferase 2 (Cds2, Q6NSU1); CDP-diacylglycerol--glycerol-3-phosphate 3-phosphatidyltransferase, mitochondrial (Pgs1, Q8BHF7); CDP-diacylglycerol--glycerol-3-phosphate 3-phosphatidyltransferase, mitochondrial (Pgs1, Q8R4R7); Phosphatidylglycerophosphatase and protein-tyrosine phosphatase 1 (Ptpmt1, Q66GT5); Phosphatidylglycerophosphatase and protein-tyrosine phosphatase 1 (Ptpmt1, Q9D622); Glycerol-3-phosphate acyltransferase; Cardiolipin synthase

Genes in the diagram
Gpam, Crls1

Metabolites
CDP-DG(18:1(9Z)/22:5(7Z,10Z,13Z,16Z,19Z)); CDP-DG(22:6(4Z,7Z,10Z,13Z,16Z,19Z)/20:2(11Z,14Z)); Clupanodonoyl-CoA; Coenzyme A; Cytidine monophosphate; Cytidine triphosphate; Dihydroxyacetone phosphate; Glycerol 3-phosphate; Hydrogen Ion; LysoPA(18:1(9Z)/0:0); NAD; NADH; Oleoyl-CoA; PA(18:1(9Z)/22:5(7Z,10Z,13Z,16Z,19Z)); PG(16:0/16:0); PGP(18:1(9Z)/22:5(7Z,10Z,13Z,16Z,19Z)); Phosphate; Pyrophosphate; Water

References
PMID 3027100, PMID 3755721, PMID 3015943, PMID 1721057, PMID 16682971, PMID 16141072